glycerol degradation to butanol in Acidaminococcus fermentans DSM 20731
Subsystem of Generated by homology with MetaCyc database (JunGeng/Microbiota-D3), a genome-scale metabolic model of Acidaminococcus fermentans DSM 20731. It holds 6 reactions and 5 genes.

1. glyceraldehyde-3-phosphate dehydrogenase;NAD-dependent glyceraldehyde-3-phosphate dehydrogenase;NAD+-dependent glyceraldehyde-3-phosphate dehydrogenase;glyceraldehyde 3-phosphate dehydrogenase (GAPOXNPHOSPHN-RXN), EC 1.2.1.12
   D-glyceraldehyde 3-phosphate + NAD+ + phosphate ⇌ 3-phospho-D-glyceroyl-phosphate + NADH + H+  (system)
   Genes: gap

2. phosphoglycerate kinase;3-phosphoglycerate kinase (PHOSGLYPHOS-RXN), EC 2.7.2.3
   ATP + 3-phospho-D-glycerate ⇌ ADP + 3-phospho-D-glyceroyl-phosphate  (system)
   Genes: tpiA

3. 2,3-bisphosphoglycerate-independent phosphoglycerate mutase;2,3-bisphosphoglycerate-dependent phosphoglycerate mutase;cofactor-independent phosphoglycerate mutase (3PGAREARR-RXN), EC 5.4.2.12
   2-phospho-D-glycerate ⇌ 3-phospho-D-glycerate  (system)
   Genes: gpmI

4. enolase;phosphoglycerate enolase;phosphopyruvate hydratase (2PGADEHYDRAT-RXN), EC 4.2.1.11
   2-phospho-D-glycerate ⇌ phosphoenolpyruvate + H2O  (system)
   Genes: eno

5. pyruvate kinase (PEPDEPHOS-RXN), EC 2.7.1.40
   ADP + phosphoenolpyruvate + H+ → ATP + pyruvate  (system)
   Genes: pyk

6. triose phosphate isomerase;D-glyceraldehyde-3-phosphate aldose-ketose-isomerase;triosephosphate isomerase;triose-phosphate isomerase (TRIOSEPISOMERIZATION-RXN), EC 5.3.1.1
   D-glyceraldehyde 3-phosphate ⇌ glycerone phosphate  (system)
   Genes: tpiA

Genes: gap, gpmI, eno, tpiA, pyk